One subsystem of 553190.4 (emmamglass/PATHGENN), a genome-scale metabolic model of Gardnerella vaginalis 409-05: 4 reactions and 4 genes.
The model file names no subsystems; reactions are grouped by the subsystem or pathway that their identifiers have in BiGG, VMH, KEGG or MetaCyc, so a group may be only a fragment of its pathway.
Identifiers like dat:HRM2_08670 are KEGG genes, often of other species, which seem to stand in for this genome's matching genes.

reaction | equation | compartment | EC | gene rule | PMID
Protein-N(pai)-phosphohistidine:sugar N(pai)-phosphotransferase | D-Mannitol + Protein N-pros-phosphohistidine <-> 1-O-phosphonato-D-mannitol + Protein histidine | cytosol | 2.7.1.69 | dat:HRM2_08670 | -
D-Fructose 1-phosphate D-glyceraldehyde-3-phosphate-lyase | D-fructose-1-phosphate <-> D-Glyceraldehyde + Glycerone-phosphate | cytosol | 4.1.2.13 | gva:HMPREF0424_0114 | -
D-Mannose 6-phosphate 1,6-phosphomutase | D-Mannose1-phosphate <-> D-mannose-6-phosphate | cytosol | 5.4.2.8 | fsl:EJO69_03760 | -
ATP:D-fructose 6-phosphotransferase | ATP + D-Fructose <-> ADP + H+ + 6-O-phosphonato-beta-D-fructofuranose | cytosol | 2.7.1.1, 2.7.1.4 | gva:HMPREF0424_0462 | -

Subsystem: Fructose and mannose metabolism